mycolyl-arabinogalactan-peptidoglycan complex biosynthesis in Phocaeicola plebeius DSM 17135
Subsystem of Generated by homology with MetaCyc database (JunGeng/Microbiota-D3), a genome-scale metabolic model of Phocaeicola plebeius DSM 17135. It holds 3 reactions and 3 genes.

reaction | equation | compartment | EC | gene rule | PMID
RXN-6380: decaprenol-monophosphate-N-acetylglucosaminyltransferase | trans,octacis-decaprenyl phosphate + UDP-N-acetyl-alpha-D-glucosamine → N-acetyl-alpha-D-glucosaminyl-diphospho-trans,octacis-decaprenol + UMP | system | 2.7.8.35 | BACPLE_RS03155 [WP_007558878.1] | -
UDPGLUCEPIM-RXN: UDP-glucose 4-epimerase;UDP-galactose 4-epimerase;UDP-D-glucose/UDP-D-galactose 4-epimerase;UDP-glucose-4-epimerase | UDP-alpha-D-glucose ⇌ UDP-alpha-D-galactose | system | 5.1.3.2 | galE [WP_007561426.1] | -
GALPMUT-RXN: UDP-galactopyranose mutase | UDP-alpha-D-galactose ⇌ UDP-alpha-D-galactofuranose | system | 5.4.99.9 | glf [WP_007560571.1] | -